Reactions with no subsystem in an organism or community that the file does not name (part 10 of 43)
Subsystem of Generated from BioCyc Pathway/Genome Database (bernardnguyen/RetSynth), a genome-scale metabolic model of an organism or community that the file does not name. It holds 8972 reactions and 2146 genes.

2012. RXN-11446
   dopamine quinone + L-cysteine <=> 5-S-cysteinyl dopamine  (CCO-CYTOSOL)

2013. L-Cysteine L-homocysteine-lyase (deaminating), EC 4.4.1.1, 4.4.1.28
   L-cysteine + H2O => pyruvate + hydrogen sulfide + ammonium  (CCO-CYTOSOL)
   Genes: (b1622) or (b2421) or (b2414) or (b3008) or (b3708) or (G-7984)

2014. h2s transport (periplasm)
   hydrogen sulfide [CCO-CYTOSOL] <=> hydrogen sulfide [CCO-PERI-BAC]

2015. TRANS-RXN0-600-HS//HS.7.
   hydrogen sulfide [CCO-PERI-BAC] <=> hydrogen sulfide [CCO-EXTRACELLULAR]

2016. Thiosulfate:thiol sulfurtransferase, EC 2.8.1.3
   thiosulfate + 2 glutathione <=> H+ + sulfite + hydrogen sulfide + glutathione disulfide  (CCO-CYTOSOL)

2017. 1.8.4.3-RXN
   glutathione disulfide + coenzyme A <=> glutathione + CoA-glutathione  (CCO-CYTOSOL)

2018. glutathione:NADP+ oxidoreductase (CoA-acylating), EC 1.8.1.10
   glutathione + coenzyme A + NADP+ <=> H+ + CoA-glutathione + NADPH  (CCO-CYTOSOL)

2019. RXN0-6549
   bromoacetate + glutathione => H+ + glutathione-S-acetate + bromide  (CCO-CYTOSOL)
   Genes: b0838

2020. RXN-14497, EC 1.8.4.4
   D-cystine + 2 glutathione => glutathione disulfide + 2 D-cysteine  (CCO-CYTOSOL)

2021. glutathione export via ABC system (cytoplasm to periplasm)
   glutathione [CCO-CYTOSOL] + ATP [CCO-CYTOSOL] + H2O [CCO-CYTOSOL] => glutathione [CCO-PERI-BAC] + ADP [CCO-CYTOSOL] + phosphate [CCO-CYTOSOL] + H+ [CCO-CYTOSOL]
   Genes: b0887 and b0886

2022. Reduced glutathione via ABC system (periplasm)
   glutathione [CCO-PERI-BAC] + ATP [CCO-CYTOSOL] + H2O [CCO-CYTOSOL] => glutathione [CCO-CYTOSOL] + ADP [CCO-CYTOSOL] + phosphate [CCO-CYTOSOL] + H+ [CCO-CYTOSOL]
   Genes: b0829 and b0830 and b0832 and b0831

2023. RXN0-6256
   2-hydroxyethyldisulfide + 2 glutathione => 2 2-mercaptoethanol + glutathione disulfide  (CCO-CYTOSOL)
   Genes: (b2302) or (b2989)

2024. gamma-L-Glutamyl-L-cysteinyl-glycine:spermidine amidase, EC 3.5.1.78
   glutathionylspermidine + H2O <=> glutathione + spermidine  (CCO-CYTOSOL)
   Genes: (b2988) or (G-249) or (G-7761)

2025. R129-RXN, EC 2.8.2.-
   adenosine 5'-phosphosulfate + glutathione <=> H+ + AMP + S-sulfoglutathione  (CCO-CYTOSOL)

2026. RXN-16473, EC 2.3.1.249
   2 4-coumaroyl-CoA + spermidine <=> 2 coenzyme A + N1,N8-bis(coumaroyl)-spermidine + 2 H+  (CCO-CYTOSOL)

2027. ACL5, EC 2.5.1.79
   S-adenosyl 3-(methylthio)propylamine + spermidine <=> S-methyl-5'-thioadenosine + thermospermine + H+  (CCO-CYTOSOL)
   Genes: At5g19530

2028. RXN-15865
   S-adenosyl 3-(methylthio)propylamine + N4-aminopropylspermidine <=> S-methyl-5'-thioadenosine + N4-bis(aminopropyl)spermidine + H+  (CCO-CYTOSOL)

2029. RXN-15866, EC 2.5.1.128
   2 S-adenosyl 3-(methylthio)propylamine + spermidine <=> 2 S-methyl-5'-thioadenosine + N4-bis(aminopropyl)spermidine + 2 H+  (CCO-CYTOSOL)

2030. S-Adenosyl-L-methionine alkyltransferase (cyclizing), EC 2.5.1.4
   S-adenosyl-L-methionine <=> L-homoserine lactone + S-methyl-5'-thioadenosine  (CCO-CYTOSOL)

2031. Acyl-homoserine-lactone acylase, EC 3.5.1.97
   AAI-1 + H2O <=> L-homoserine lactone + 3-oxooctanoate  (CCO-CYTOSOL)
   Genes: G-11156

2032. TRANS-RXN-242A-CPD-15554/PROTON//CPD-15554/PROTON.35.
   L-homoserine lactone [CCO-CYTOSOL] + H+ [CCO-PERI-BAC] => L-homoserine lactone [CCO-PERI-BAC] + H+ [CCO-CYTOSOL]
   Genes: b3824

2033. Acyl-homoserine-lactone acylase, EC 3.5.1.97
   HAI-1 + H2O <=> L-homoserine lactone + (R)-3-hydroxybutanoate  (CCO-CYTOSOL)

2034. Acyl-homoserine-lactone acylase, EC 3.5.1.97
   VAI-1 + H2O <=> L-homoserine lactone + 3-oxohexanoate  (CCO-CYTOSOL)

2035. 3-oxo-C12-homoserine lactone acylase, EC 3.5.1.97
   PAI-1 + H2O <=> L-homoserine lactone + 3-oxo-dodecanoate  (CCO-CYTOSOL)
   Genes: (G-11156) or (G-11155)

2036. C4-homoserine lactone acylase, EC 3.5.1.97
   PAI-1-2 + H2O <=> L-homoserine lactone + butanoate  (CCO-CYTOSOL)

2037. Nonane-4,6-dione acylhydrolase, EC 3.7.1.7
   H2O + nonane-4,6-dione <=> H+ + butanoate + pentan-2-one  (CCO-CYTOSOL)

2038. 2-ENOATE-REDUCTASE-RXN, EC 1.3.1.31
   butanoate + NAD+ <=> crotonate + NADH + H+  (CCO-CYTOSOL)

2039. Acyl-homoserine-lactone acylase, EC 3.5.1.97
   VAI-1-2 + H2O <=> L-homoserine lactone + octanoate  (CCO-CYTOSOL)
   Genes: G-11156

2040. isovaleryl-CoA:S-adenosyl-L-methionine isovaleryltranserase (lactone-forming, methylthioadenosine-releasing), EC 2.3.1.228
   isovaleryl-CoA + S-adenosyl-L-methionine <=> coenzyme A + S-methyl-5'-thioadenosine + N-isovaleryl-L-homoserine lactone + H+  (CCO-CYTOSOL)

2041. RXN-15864
   S-adenosyl 3-(methylthio)propylamine + spermidine <=> S-methyl-5'-thioadenosine + N4-aminopropylspermidine + H+  (CCO-CYTOSOL)

2042. RXN-15699, EC 2.5.1.127
   S-adenosyl 3-(methylthio)propylamine + norspermine <=> S-methyl-5'-thioadenosine + caldopentamine + H+  (CCO-CYTOSOL)

2043. S-Adenosyl-L-methionine hydrolase, EC 3.3.1.2
   H2O + S-adenosyl-L-methionine <=> H+ + L-homoserine + S-methyl-5'-thioadenosine  (CCO-CYTOSOL)

2044. HOMOSERDEAM-RXN, EC 4.4.1.1
   L-homoserine => 2-oxobutanoate + ammonium  (CCO-CYTOSOL)

2045. RXN-14049
   L-homoserine => H+ + (2Z)-2-aminobut-2-enoate + H2O  (CCO-CYTOSOL)

2046. RXN-15149
   1-aminocyclopropane-1-carboxylate <=> (2Z)-2-aminobut-2-enoate + H+  (CCO-CYTOSOL)

2047. L-homoserineserine efflux via proton symport
   H+ [CCO-PERI-BAC] + L-homoserine [CCO-CYTOSOL] => H+ [CCO-CYTOSOL] + L-homoserine [CCO-PERI-BAC]
   Genes: (b0813) or (b3824)

2048. CYSTATHIONASE-RXN
   L-cystathionine + H2O <=> L-cysteine + L-homoserine  (CCO-CYTOSOL)

2049. RXNQT-4314
   H+ + 5-methylthiopentanaldoxime + NADPH + oxygen + L-cysteine => S-5-methylthiopentylhydroximoyl-L-cysteine + NADP+ + 2 H2O  (CCO-CYTOSOL)

2050. RXN-15802, EC 1.14.99.52
   L-histidine + L-cysteine + oxygen => L-alanin-3-yl L-histidin-5-yl S-oxide + H2O  (CCO-CYTOSOL)

2051. RXNQT-4317
   H+ + 8-methylthiooctanaldoxime + NADPH + oxygen + L-cysteine => S-8-methylthiooctylhydroximoyl-L-cysteine + NADP+ + 2 H2O  (CCO-CYTOSOL)

2052. 2.5.1.25-RXN
   a uridine47 in tRNAPhe + S-adenosyl-L-methionine <=> a 3-[(3S)-3-amino-3-carboxypropyl]-uridine47 in tRNAPhe + S-methyl-5'-thioadenosine + H+  (CCO-CYTOSOL)

2053. S-Adenosyl-L-methionine:N6-(delta2-isopentenyl)-adenine, EC 2.5.1.24
   N6-dimethylallyladenine + S-adenosyl-L-methionine <=> H+ + discadenine + S-methyl-5'-thioadenosine  (CCO-CYTOSOL)

2054. 4-coumaroyl-CoA:S-adenosyl-L-methionine trans-4-coumaroyltranserase (lactone-forming, methylthioadenosine-releasing), EC 2.3.1.229
   4-coumaroyl-CoA + S-adenosyl-L-methionine <=> coenzyme A + S-methyl-5'-thioadenosine + N-4-coumaroyl-L-homoserine lactone + H+  (CCO-CYTOSOL)

2055. spermidine transport out via proton antiport
   H+ [CCO-PERI-BAC] + spermidine [CCO-CYTOSOL] => H+ [CCO-CYTOSOL] + spermidine [CCO-PERI-BAC]
   Genes: b1600 and b1599

2056. Spermidine-ABC transport, EC 3.6.3.31
   ATP [CCO-CYTOSOL] + spermidine [CCO-PERI-BAC] + H2O [CCO-CYTOSOL] => ADP [CCO-CYTOSOL] + phosphate [CCO-CYTOSOL] + spermidine [CCO-CYTOSOL] + H+ [CCO-CYTOSOL]
   Genes: b1126 and b1125 and b1124 and b1123

2057. RXN-16472, EC 2.3.1.248
   2 sinapoyl-CoA + spermidine <=> 2 coenzyme A + N1,N8-bis(sinapoyl)-spermidine + 2 H+  (CCO-CYTOSOL)

2058. RXN-8315
   H+ + sulfite <=> hydrogensulfite  (CCO-CYTOSOL)

2059. RXN-15347
   a [SoxY protein]-L-cysteine + sulfite + H+ <=> [a SoxY protein]-L-cysteine-S-sulfinate + H2O  (CCO-CYTOSOL)

2060. Pyridoxal:oxygen 4-oxidoreductase, EC 1.2.3.8
   oxygen + H2O + pyridoxal => H+ + hydrogen peroxide + 4-pyridoxate  (CCO-CYTOSOL)

2061. D-threo-3-hydroxyaspartate dehydratase, EC 4.3.1.27
   (3R)-3-hydroxy-D-aspartate <=> oxaloacetate + ammonium  (CCO-CYTOSOL)
   Genes: G-12254

2062. (2S,3S)-2-Hydroxytridecane-1,2,3-tricarboxylate oxaloacetate-lyase, EC 2.3.3.2
   oxaloacetate + H2O + lauroyl-CoA <=> H+ + (2S,3S)-2-hydroxytridecane-1,2,3-tricarboxylate + coenzyme A  (CCO-CYTOSOL)

2063. 4.3.1.16-RXN
   (3S)-3-hydroxy-L-aspartate <=> oxaloacetate + ammonium  (CCO-CYTOSOL)
   Genes: G-12253

2064. Prephenate:NADP+ oxidoreductase(decarboxylating), EC 1.3.1.13
   prephenate + NADP+ <=> 4-hydroxyphenylpyruvate + CO2 + NADPH  (CCO-CYTOSOL)

2065. L-AMINO-ACID-DEHYDROGENASE-RXN-TYR/NAD/WATER//P-HYDROXY-PHENYLPYRUVATE/AMMONIUM/NADH/PROTON.61., EC 1.4.1.5
   L-tyrosine + NAD+ + H2O <=> 4-hydroxyphenylpyruvate + ammonium + NADH + H+  (CCO-CYTOSOL)

2066. RXN-10431, EC 6.3.-.-
   indole-3-acetate + L-methionine + ATP => H+ + indole-3-acetyl-methionine + AMP + diphosphate  (CCO-CYTOSOL)
   Genes: (AT1G28130) or (AT4G27260) or (AT1G59500) or (AT2G23170) or (AT4G37390) or (AT5G54510)

2067. L-Methionine racemase, EC 5.1.1.2
   L-methionine <=> D-methionine  (CCO-CYTOSOL)

2068. D-AMINO-ACID-OXIDASE-RXN-CPD-218/OXYGEN-MOLECULE/WATER//AMMONIUM/HYDROGEN-PEROXIDE/CPD-479.66., EC 1.4.3.3
   D-methionine + oxygen + H2O => ammonium + hydrogen peroxide + 2-oxo-4-methylthiobutanoate  (CCO-CYTOSOL)
   Genes: HS03351

2069. 5-keto-D-fructose reductase (NADP+), EC 2.1.1.-
   S-methyl-L-methionine + L-selenocysteine <=> Se-methyl-L-selenocysteine + L-methionine + H+  (CCO-CYTOSOL)

2070. L-AMINO-ACID-OXIDASE-RXN-MET/OXYGEN-MOLECULE/WATER//AMMONIUM/HYDROGEN-PEROXIDE/CPD-479.62., EC 1.4.3.2
   L-methionine + oxygen + H2O => ammonium + hydrogen peroxide + 2-oxo-4-methylthiobutanoate  (CCO-CYTOSOL)

2071. L-methionine transport out via proton antiport
   H+ [CCO-PERI-BAC] + L-methionine [CCO-CYTOSOL] => H+ [CCO-CYTOSOL] + L-methionine [CCO-PERI-BAC]
   Genes: (b4141) or (b1798)

2072. L-Methionine ABC transport
   H2O [CCO-CYTOSOL] + ATP [CCO-CYTOSOL] + L-methionine [CCO-PERI-BAC] => phosphate [CCO-CYTOSOL] + ADP [CCO-CYTOSOL] + L-methionine [CCO-CYTOSOL] + H+ [CCO-CYTOSOL]
   Genes: b0199 and b0198 and b0197

2073. RXN0-7188
   L-methionine + hydrogen peroxide => L-methionine-(R)-S-oxide + H2O  (CCO-CYTOSOL)

2074. L-Methionine carboxy-lyase, EC 4.1.1.57
   H+ + L-methionine <=> CO2 + 3-methylthiopropanamine  (CCO-CYTOSOL)

2075. L-homocysteine hydrogen-sulfide-lyase
   L-homocysteine => hydrogen sulfide + (2Z)-2-aminobut-2-enoate + H+  (CCO-CYTOSOL)

2076. 2.3.1.126-RXN
   trans-caffeoyl-CoA + D-threo-isocitrate <=> 2-caffeoylisocitrate + coenzyme A  (CCO-CYTOSOL)

2077. RXN-16773, EC 1.6.3.5
   1,6-dihydro-beta-NADP + H+ + oxygen <=> NADP+ + hydrogen peroxide  (CCO-CYTOSOL)
   Genes: G66-32717

2078. RXN-16766
   NADPH <=> 1,6-dihydro-beta-NADP  (CCO-CYTOSOL)

2079. Cyclohexylsulfamate sulfohydrolase, EC 3.10.1.2
   H2O + cyclohexylsulfamate <=> sulfate + cyclohexylamine  (CCO-CYTOSOL)

2080. Cyclohexylamine:oxygen oxidoreductase (deaminating), EC 1.4.3.12
   oxygen + H2O + cyclohexylamine => ammonium + hydrogen peroxide + cyclohexanone  (CCO-CYTOSOL)

2081. L-Tyrosine 2,3-aminomutase, EC 5.4.3.6
   L-tyrosine <=> beta-tyrosine  (CCO-CYTOSOL)

2082. RXN-15419, EC 2.5.1.122
   dimethylallyl diphosphate + L-tyrosine <=> diphosphate + 4-O-dimethylallyl-L-tyrosine  (CCO-CYTOSOL)

2083. TRANS-RXN0-265-TYR//TYR.9.
   L-tyrosine [CCO-CYTOSOL] => L-tyrosine [CCO-PERI-BAC]
   Genes: b1473

2084. TYRt6
   H+ [CCO-PERI-BAC] + L-tyrosine [CCO-PERI-BAC] => H+ [CCO-CYTOSOL] + L-tyrosine [CCO-CYTOSOL]
   Genes: b0112

2085. L-Tyrosine:oxygen oxidoreductase (deaminating)
   L-tyrosine + H2O + oxygen => 4-hydroxyphenylpyruvate + ammonium + hydrogen peroxide  (CCO-CYTOSOL)

2086. RXN-10432, EC 6.3.-.-
   indole-3-acetate + L-tyrosine + ATP => H+ + indole-3-acetyl-tyrosine + AMP + diphosphate  (CCO-CYTOSOL)
   Genes: (AT1G28130) or (AT4G27260) or (AT1G59500) or (AT2G23170) or (AT4G37390) or (AT5G54510)

2087. RXN66-569, EC 1.14.16.1
   L-erythro-5,6,7,8-tetrahydrobiopterin + oxygen + L-phenylalanine => L-tyrosine + 4alpha-hydroxy-tetrahydrobiopterin  (CCO-CYTOSOL)
   Genes: (HS10374) or (G-9342)

2088. RXN-13555, EC 1.14.16.7
   L-phenylalanine + tetrahydrobiopterin + oxygen => 3-hydroxy-L-phenylalanine + 4alpha-hydroxy-tetrahydrobiopterin  (CCO-CYTOSOL)
   Genes: G-15252

2089. TRANS-RXN0-265-CPD-14541//CPD-14541.21.
   3-hydroxy-L-phenylalanine [CCO-CYTOSOL] => 3-hydroxy-L-phenylalanine [CCO-PERI-BAC]
   Genes: b1473

2090. L-Phenylalanine:oxygen oxidoreductase (deaminating), EC 1.4.3.2
   L-phenylalanine + oxygen + H2O <=> 2-oxo-3-phenylpropanoate + ammonia + hydrogen peroxide + H+  (CCO-CYTOSOL)

2091. Phenylpyruvate keto-enol-isomerase, EC 5.3.2.1
   2-oxo-3-phenylpropanoate => enol-phenylpyruvate  (CCO-CYTOSOL)

2092. L-phenylalanine:NAD+ oxidoreductase (deaminating), EC 1.4.1.20
   L-phenylalanine + NAD+ + H2O <=> 2-oxo-3-phenylpropanoate + ammonium + NADH + H+  (CCO-CYTOSOL)

2093. S-adenosyl-L-methionine:2-oxo-3-phenylpropanoate C3-methyltransferase, EC 2.1.1.281
   2-oxo-3-phenylpropanoate + S-adenosyl-L-methionine => (3S)-beta-methyl-phenylpyruvate + S-adenosyl-L-homocysteine + H+  (CCO-CYTOSOL)
   Genes: G-16028

2094. L-AMINO-ACID-OXIDASE-RXN-PHE/OXYGEN-MOLECULE/WATER//AMMONIUM/HYDROGEN-PEROXIDE/PHENYL-PYRUVATE.70., EC 1.4.3.2
   L-phenylalanine + oxygen + H2O => ammonium + hydrogen peroxide + 2-oxo-3-phenylpropanoate  (CCO-CYTOSOL)

2095. TRANS-RXN0-265-PHE//PHE.9.
   L-phenylalanine [CCO-CYTOSOL] => L-phenylalanine [CCO-PERI-BAC]
   Genes: b1473

2096. ATP phosphohydrolase (nonpolar-amino-acid-transporting), EC 3.6.3.22
   L-phenylalanine [CCO-PERI-BAC] + ATP [CCO-CYTOSOL] + H2O [CCO-CYTOSOL] => L-phenylalanine [CCO-CYTOSOL] + ADP [CCO-CYTOSOL] + phosphate [CCO-CYTOSOL] + H+ [CCO-CYTOSOL]
   Genes: (b3456 and b3457 and b3455 and b3454 and b3460) or (b3458 and b3456 and b3457 and b3455 and b3454)

2097. L-phenylalanine 2,3-aminomutase [(S)-3-amino-3-phenylpropanoate], EC 5.4.3.11
   L-phenylalanine <=> (3S)-beta-phenylalanine  (CCO-CYTOSOL)
   Genes: G-15334

2098. TRANS-RXN0-265-CPD-14668//CPD-14668.21.
   (3S)-beta-phenylalanine [CCO-CYTOSOL] => (3S)-beta-phenylalanine [CCO-PERI-BAC]
   Genes: b1473

2099. L-Phenylalanine,tetrahydrobiopterin:oxygen oxidoreductase, EC 1.14.16.1
   tetrahydrobiopterin + L-phenylalanine + oxygen => 6,7-dihydrobiopterin + L-tyrosine + H2O  (CCO-CYTOSOL)

2100. L-Phenylalanine:oxygen 2-oxidoreductase (decarboxylating), EC 1.13.12.9
   L-phenylalanine + oxygen => 2-phenylacetamide + CO2 + H2O  (CCO-CYTOSOL)

2101. PHEt6
   H+ [CCO-PERI-BAC] + L-phenylalanine [CCO-PERI-BAC] => H+ [CCO-CYTOSOL] + L-phenylalanine [CCO-CYTOSOL]
   Genes: (b0112) or (b0576)

2102. RXN-15651
   2-oxoglutaramate => 2-hydroxy-5-oxoproline  (CCO-CYTOSOL)

2103. acyl-CoA:L-glutamine N-acyltransferase, EC 2.3.1.68
   an acyl-CoA + L-glutamine <=> an N-acyl-L-glutamine + coenzyme A  (CCO-CYTOSOL)

2104. L-AMINO-ACID-OXIDASE-RXN-GLN/OXYGEN-MOLECULE/WATER//AMMONIUM/HYDROGEN-PEROXIDE/2-KETO-GLUTARAMATE.73., EC 1.4.3.2
   L-glutamine + oxygen + H2O => ammonium + hydrogen peroxide + 2-oxoglutaramate  (CCO-CYTOSOL)

2105. L-glutamine transport via diffusion (extracellular to periplasm)
   L-glutamine [CCO-CYTOSOL] => L-glutamine [CCO-CHLOR-STR]

2106. L-Glutamine:D-alanine gamma-glutamyltransferase, EC 2.3.2.14
   D-alanine + L-glutamine <=> ammonium + gamma-L-glutamyl-D-alanine  (CCO-CYTOSOL)

2107. L-lysine transport in via proton symport (periplasm)
   H+ [CCO-PERI-BAC] + L-lysine [CCO-PERI-BAC] => H+ [CCO-CYTOSOL] + L-lysine [CCO-CYTOSOL]
   Genes: b2156

2108. L-Lysine-ABC transport, EC 3.6.3.21
   L-lysine [CCO-PERI-BAC] + ATP [CCO-CYTOSOL] + H2O [CCO-CYTOSOL] => L-lysine [CCO-CYTOSOL] + ADP [CCO-CYTOSOL] + phosphate [CCO-CYTOSOL] + H+ [CCO-CYTOSOL]

2109. L-alanine transport in via proton symport
   H+ [CCO-PERI-BAC] + L-alanine [CCO-PERI-BAC] => H+ [CCO-CYTOSOL] + L-alanine [CCO-CYTOSOL]
   Genes: b4208

2110. glyoxalase III, EC 4.2.1.-
   methylglyoxal + H2O => H+ + (R)-lactate  (CCO-CYTOSOL)
   Genes: (b1967) or (b3153)

2111. 2.4.1.213-RXN
   ADP-alpha-D-glucose + sn-glycerol 3-phosphate <=> 2-O-(alpha-D-glucopyranosyl)-sn-glycerol 3-phosphate + ADP + H+  (CCO-CYTOSOL)

2112. 3.1.3.69-RXN
   2-O-(alpha-D-glucopyranosyl)-sn-glycerol 3-phosphate + H2O => 2-O-(alpha-D-glucopyranosyl)glycerol + phosphate  (CCO-CYTOSOL)

2113. RXN-13805, EC 2.3.1.15
   hexadecanedioyl-CoA + sn-glycerol 3-phosphate <=> coenzyme A + 1-C16:0-alpha,omega-dicarboxyl-2-lysophosphatidate  (CCO-CYTOSOL)
   Genes: (AT3G11430) or (At1g02390) or (AT4G00400) or (YKR067W) or (YBL011W) or (b4041)

2114. 3.6.3.20-RXN
   sn-glycerol 3-phosphate [CCO-EXTRACELLULAR] + ATP [CCO-CYTOSOL] + H2O [CCO-CYTOSOL] <=> sn-glycerol 3-phosphate [CCO-CYTOSOL] + ADP [CCO-CYTOSOL] + phosphate [CCO-CYTOSOL] + H+ [CCO-CYTOSOL]

2115. CDPglycerol phosphoglycerohydrolase, EC 3.6.1.16
   CDP-glycerol + H2O <=> 2 H+ + sn-glycerol 3-phosphate + CMP  (CCO-CYTOSOL)

2116. RXN-13112-STEAROYL-COA/GLYCEROL-3P//CPD-17274/CO-A.41., EC 2.3.1.198
   stearoyl-CoA + sn-glycerol 3-phosphate <=> 2-stearoyl-sn-glycerol 3-phosphate + coenzyme A  (CCO-CYTOSOL)

2117. RXN-13112-PALMITYL-COA/GLYCEROL-3P//CPD-17276/CO-A.41., EC 2.3.1.198
   palmitoyl-CoA + sn-glycerol 3-phosphate <=> 2-palmitoyl-sn-glycerol 3-phosphate + coenzyme A  (CCO-CYTOSOL)

2118. RXN-13734, EC 2.3.1.198
   22-carboxy-docosanoyl-CoA + sn-glycerol 3-phosphate <=> coenzyme A + 2-C22:0-DCA-LPA  (CCO-CYTOSOL)
   Genes: AT3G11430

2119. RXN-13735, EC 2.3.1.198
   hexadecanedioyl-CoA + sn-glycerol 3-phosphate <=> coenzyme A + sn-2-C16:0-DCA-LPA  (CCO-CYTOSOL)
   Genes: AT3G11430

2120. RXN-13736, EC 2.3.1.198
   docosanoyl-CoA + sn-glycerol 3-phosphate <=> coenzyme A + 2-docosanoyl-glycerol 3-phosphate  (CCO-CYTOSOL)
   Genes: AT3G11430

2121. RXN-13803, EC 2.3.1.198
   22-hydroxy-docosanoyl-CoA + sn-glycerol 3-phosphate <=> coenzyme A + 2-omega-hydroxy-C22:0-LPA  (CCO-CYTOSOL)
   Genes: AT3G11430

2122. 3.2.1.10-RXN-CPD-1243/WATER//ALPHA-GLUCOSE/GLC.34.
   beta-isomaltose + H2O => alpha-D-glucopyranose + beta-D-glucopyranose  (CCO-CYTOSOL)
   Genes: HS01688

2123. 3.2.1.10-RXN-CPD-1243/WATER//ALPHA-GLUCOSE/Glucopyranose.44.
   beta-isomaltose + H2O => alpha-D-glucopyranose + D-glucopyranose  (CCO-CYTOSOL)
   Genes: HS01688

2124. RXN-14585
   ginsenoside Rg2 + H2O <=> ginsenoside Rh1 + L-Rhamnose  (CCO-CYTOSOL)

2125. RXN-14503
   aldehydo-D-xylose <=> D-xylopyranose  (CCO-CYTOSOL)

2126. RXN-14503-CPD-15377//XYLOSE.18.
   aldehydo-D-xylose <=> alpha-D-xylopyranose  (CCO-CYTOSOL)

2127. D-xylose:NAD+ 1-oxidoreductase, EC 1.1.1.175
   NAD+ + alpha-D-xylopyranose <=> H+ + NADH + D-xylonolactone  (CCO-CYTOSOL)
   Genes: (G-10051) or (G-3742)

2128. RXN-17176
   palmitoyl-CoA + alpha,alpha-trehalose <=> 2-palmitoyl-trehalose + coenzyme A  (CCO-CYTOSOL)
   Genes: Rv1182

2129. RXN-17316
   stearoyl-CoA + alpha,alpha-trehalose <=> 2-stearoyl-trehalose + coenzyme A  (CCO-CYTOSOL)
   Genes: Rv1182

2130. RXN-16797, EC 1.14.12.24
   2,4-dinitrotoluene + oxygen + NADH <=> 4-methyl-3-nitrocatechol + NAD+ + nitrite  (CCO-CYTOSOL)
   Genes: G-3921 and G-3922 and G-3924 and G-3923

2131. RXN-16796, EC 1.14.12.23
   2,3-dinitrotoluene + oxygen + NADH <=> 4-methyl-3-nitrocatechol + nitrite + NAD+  (CCO-CYTOSOL)
   Genes: G-3921 and G-3922 and G-3924 and G-3923

2132. RXN-16800, EC 1.14.12.23
   1,3-dinitrobenzene + oxygen + NADH <=> 4-nitrocatechol + nitrite + NAD+  (CCO-CYTOSOL)
   Genes: G-3921 and G-3922 and G-3924 and G-3923

2133. RXN-16801, EC 1.14.12.23
   1,4-dinitrobenzene + oxygen + NADH <=> 4-nitrocatechol + nitrite + NAD+  (CCO-CYTOSOL)
   Genes: G-3921 and G-3922 and G-3924 and G-3923

2134. RXN-16803, EC 1.14.12.23
   2-chloro-6-nitrotoluene + oxygen + NADH <=> 4-chloro-3-methylcatechol + nitrite + NAD+  (CCO-CYTOSOL)
   Genes: G-3921 and G-3922 and G-3924 and G-3923

2135. nitrite transport via diffusion (extracellular to periplasm)
   nitrite [CCO-CYTOSOL] => nitrite [CCO-PERI-BAC]
   Genes: (b1223) or (b3367)

2136. ammonium-hydroxide:NADP+ oxidoreductase, EC 1.7.1.15
   nitrite + 3 NADH + 5 H+ => ammonium + 2 H2O + 3 NAD+  (CCO-CYTOSOL)
   Genes: (b3366 and b3365) or (G-9620)

2137. RXN-16799, EC 1.14.12.23
   3,4-dinitrotoluene + oxygen + NADH <=> 4-methyl-6-nitrocatechol + nitrite + NAD+  (CCO-CYTOSOL)
   Genes: G-3921 and G-3922 and G-3924 and G-3923

2138. RXN-16307
   2,4-dinitrophenol + NADH <=> 4-nitrophenol + nitrite + NAD+  (CCO-CYTOSOL)

2139. RXN-16802, EC 1.14.12.23
   2-chloro-4-nitrotoluene + oxygen + NADH <=> 3-chloro-4-methylcatechol + nitrite + NAD+  (CCO-CYTOSOL)
   Genes: G-3921 and G-3922 and G-3924 and G-3923

2140. RXN-16795, EC 1.14.12.23
   1-chloro-3-nitrobenzene + oxygen + NADH <=> 4-chlorocatechol + nitrite + NAD+  (CCO-CYTOSOL)
   Genes: G-44079 and G-44078 and G-44076 and G-44077

2141. nitrite transport out via proton antiport
   H+ [CCO-PERI-BAC] + nitrite [CCO-CYTOSOL] => H+ [CCO-CYTOSOL] + nitrite [CCO-PERI-BAC]

2142. RXN-16798, EC 1.14.12.23
   4-nitrotoluene + oxygen + NADH <=> 4-methylcatechol + nitrite + NAD+  (CCO-CYTOSOL)
   Genes: G-3921 and G-3922 and G-3924 and G-3923

2143. RXN-16794, EC 1.14.12.23
   1-chloro-3-nitrobenzene + oxygen + NADH <=> 3-chlorocatechol + nitrite + NAD+  (CCO-CYTOSOL)
   Genes: G-44079 and G-44078 and G-44076 and G-44077

2144. 1.3.1.67-RXN-CIS-12-DIHYDROXY-ETCETERA-CARBOXYLATE/NAD//CARBON-DIOXIDE/4-METHYLCATECHOL/NADH.80.
   cis-1,2-dihydroxy-4-methylcyclohexa-3,5-diene-1-carboxylate + NAD+ <=> CO2 + 4-methylcatechol + NADH  (CCO-CYTOSOL)

2145. 1.3.1.67-RXN-CIS-12-DIHYDROXY-ETCETERA-CARBOXYLATE/NADP//CARBON-DIOXIDE/4-METHYLCATECHOL/NADPH.82.
   cis-1,2-dihydroxy-4-methylcyclohexa-3,5-diene-1-carboxylate + NADP+ <=> CO2 + 4-methylcatechol + NADPH  (CCO-CYTOSOL)

2146. RXN-11219, EC 1.13.11.2
   4-methylcatechol + oxygen => 2-hydroxy-5-methyl-6-oxohexa-2,4-dienoate + H+  (CCO-CYTOSOL)

2147. RXN-14162, EC 1.14.13.29
   4-nitrophenol + NADPH + oxygen + 2 H+ => 4-nitrocatechol + NADP+ + H2O  (CCO-CYTOSOL)

2148. RXN0-1261
   bis(p-nitrophenyl) phosphate + H2O <=> 2 H+ + 4-nitrophenyl phosphate + 4-nitrophenol  (CCO-CYTOSOL)

2149. 3.6.1.24-RXN
   a p-nitrophenyl 5'-nucleotide + H2O <=> a nucleoside 5'-monophosphate + 4-nitrophenol + 2 H+  (CCO-CYTOSOL)

2150. nonspecific nucleoside phosphotransferase, EC 2.7.1.77
   a nucleoside 5'-monophosphate + a 2'-deoxyribonucleoside => a nucleoside + a 2'-deoxyribonucleoside 5'-monophosphate  (CCO-CYTOSOL)

2151. ATP nucleotide 3'-pyrophosphokinase, EC 2.7.6.4
   a nucleoside 5'-monophosphate + ATP <=> a 5'-phosphonucleoside 3'-diphosphate + AMP + H+  (CCO-CYTOSOL)

2152. plant peroxygenase, soybean peroxygenase, EC 1.11.2.3
   an organic molecule + an organic hydroperoxide <=> 2 an alcohol  (CCO-CYTOSOL)
   Genes: (G-12309) or ()

2153. RXN-14622-CPD-15460/WATER//CPD-15450/GLC.31.
   gypenoside LXXV + H2O => ginsenoside C-K + beta-D-glucopyranose  (CCO-CYTOSOL)

2154. RXN-14622-CPD-15460/WATER//CPD-15450/Glucopyranose.41.
   gypenoside LXXV + H2O => ginsenoside C-K + D-glucopyranose  (CCO-CYTOSOL)

2155. GTP:3-phospho-D-glycerate 1-phosphotransferase, EC 2.7.2.10
   3-phospho-D-glycerate + GTP <=> 1,3-bisphospho-D-glycerate + GDP  (CCO-CYTOSOL)

2156. CO transporter via diffusion
   carbon monoxide [CCO-PERI-BAC] <=> carbon monoxide [CCO-CYTOSOL]

2157. carbon monoxide dehydrogenase complex
   carbon monoxide + H2O <=> CO2 + H2  (CCO-CYTOSOL)

2158. Knallgas reaction, EC 1.12.99.6
   2 H2 + oxygen => 2 H2O  (CCO-CYTOSOL)
   Genes: b0974 and b0973 and b0972

2159. RXN-15294, EC 1.16.3.2
   4 Fe2+ + oxygen + 6 H2O => 4 [FeO(OH)] monomer + 8 H+  (CCO-CYTOSOL)
   Genes: b1905

2160. iron (Fe+2) transport out via proton antiport (periplasm)
   H+ [CCO-PERI-BAC] + Fe2+ [CCO-CYTOSOL] => H+ [CCO-CYTOSOL] + Fe2+ [CCO-PERI-BAC]
   Genes: b3915

2161. iron (II) transport via diffusion (extracellular to periplasm)
   Fe2+ [CCO-PERI-BAC] => Fe2+ [CCO-CYTOSOL]
   Genes: (b3040) or (b3409)

2162. RXN-15293
   2 Fe2+ + hydrogen peroxide + 2 H2O => 2 [FeO(OH)] monomer + 4 H+  (CCO-CYTOSOL)
   Genes: b1905

2163. RXN0-1483[CCO-CYTOSOL]-FE+2/PROTON/OXYGEN-MOLECULE//FE+3/WATER.53., EC 1.16.3.1
   4 Fe2+ + 4 H+ + oxygen => 4 Fe3+ + 2 H2O  (CCO-CYTOSOL)
   Genes: HS00590

2164. 3.6.3.30-RXN
   Fe3+ [CCO-EXTRACELLULAR] + ATP [CCO-CYTOSOL] + H2O [CCO-CYTOSOL] <=> Fe3+ [CCO-CYTOSOL] + ADP [CCO-CYTOSOL] + phosphate [CCO-CYTOSOL] + H+ [CCO-CYTOSOL]

2165. RXN-15292
   2 Fe2+ + oxygen + 4 H2O => 2 [FeO(OH)] monomer + 4 H+ + hydrogen peroxide  (CCO-CYTOSOL)
   Genes: b1905

2166. iron (II) transport in via proton symport (periplasm)
   Fe2+ [CCO-PERI-BAC] + H+ [CCO-PERI-BAC] => Fe2+ [CCO-CYTOSOL] + H+ [CCO-CYTOSOL]
   Genes: b2392

2167. RXN0-1483[CCO-PERI-BAC]-FE+2/PROTON/OXYGEN-MOLECULE//FE+3/WATER.54., EC 1.16.3.1
   4 Fe2+ + 4 H+ + oxygen => 4 Fe3+ + 2 H2O  (CCO-PERI-BAC)
   Genes: b0123

2168. 1.1.4.2-RXN, EC 1.17.4.5
   oxidized dithiothreitol + 3-hydroxy-2-methyl-3-phytyl-2,3-dihydronaphthoquinone <=> L-dithiothreitol + vitamin K 2,3-epoxide  (CCO-CYTOSOL)

2169. 1.1.4.1-RXN, EC 1.17.4.4
   phylloquinone + H2O + oxidized dithiothreitol <=> L-dithiothreitol + vitamin K 2,3-epoxide  (CCO-CYTOSOL)

2170. gamma-glutamyl carboxylase, EC 4.1.1.90
   vitamin K 2,3-epoxide + a [protein] 4-carboxy-L-glutamate + H+ + H2O => phylloquinol + a [protein]-alpha-L-glutamate + CO2 + oxygen  (CCO-CYTOSOL)
   Genes: HS03897

2171. CHER-RXN, EC 2.1.1.80
   a [protein]-alpha-L-glutamate + S-adenosyl-L-methionine => S-adenosyl-L-homocysteine + a [protein]-L-glutamate-O5-methyl-ester  (CCO-CYTOSOL)
   Genes: b1884

2172. CheB methylesterase, EC 3.1.1.61
   a [protein]-L-glutamate-O5-methyl-ester + H2O => a [protein]-alpha-L-glutamate + methanol + H+  (CCO-CYTOSOL)
   Genes: b1883

2173. RXN-13459
   2-oxopent-4-enoate <=> (3Z)-2-oxopent-3-enoate  (CCO-CYTOSOL)

2174. 3-Sulfoalanine carboxy-lyase, EC 4.1.1.29
   H+ + L-cysteate <=> taurine + CO2  (CCO-CYTOSOL)
   Genes: G-10139

2175. 3.6.3.36-RXN
   taurine [CCO-EXTRACELLULAR] + ATP [CCO-CYTOSOL] + H2O [CCO-CYTOSOL] <=> taurine [CCO-CYTOSOL] + ADP [CCO-CYTOSOL] + phosphate [CCO-CYTOSOL] + H+ [CCO-CYTOSOL]

2176. 1.3.1.18-RXN
   NAD+ + 7,8-dihydro-7,8-dihydroxykynurenate <=> NADH + 7,8-dihydroxykynurenate  (CCO-CYTOSOL)

2177. 1.13.11.10-RXN
   oxygen + 7,8-dihydroxykynurenate => 5-(3-carboxy-3-oxopropenyl)-4,6-dihydroxypyridine-2-carboxylate + H+  (CCO-CYTOSOL)

2178. (2S)-2-amino-4-deoxychorismate:FMN oxidoreductase, EC 1.3.99.24
   (2S)-2-amino-4-deoxy-chorismate + FMN <=> 3-(1-carboxyvinyloxy)anthranilate + FMNH2  (CCO-CYTOSOL)

2179. FMN-dependent monooxygenase (taurine), EC 1.14.14.5
   1-butanesulfonate + oxygen + FMNH2 => butan-1-al + sulfite + H2O + FMN + 2 H+  (CCO-CYTOSOL)
   Genes: b0935

2180. RXN-17496, EC 1.14.14.21
   dibenzothiophene + 2 FMNH2 + 2 oxygen <=> dibenzothiophene-5,5-dioxide + 2 FMN + 2 H2O + 2 H+  (CCO-CYTOSOL)
   Genes: G-493

2181. FMN transport
   FMN [CCO-CYTOSOL] => FMN [CCO-PERI-BAC]
   Genes: b1985

2182. RXN0-5187[CCO-PERI-BAC]-FMN/WATER//RIBOFLAVIN/Pi.39., EC 3.1.3.102
   FMN + H2O => riboflavin + phosphate  (CCO-PERI-BAC)
   Genes: b0383

2183. FAD nucleotidohydrolase, EC 3.6.1.18
   H2O + FAD <=> 2 H+ + FMN + AMP  (CCO-CYTOSOL)

2184. RXN-17333-CPD-14231/FMNH2/OXYGEN-MOLECULE//CPD-7869/FMN/WATER/PROTON.59., EC 1.14.14.28
   icosane + FMNH2 + oxygen <=> icosan-1-ol + FMN + H2O + H+  (CCO-CYTOSOL)

2185. ALCOHOL-DEHYDROG-GENERIC-RXN-CPD-7869/NAD//CPD-7882/NADH/PROTON.35., EC 1.1.1.1
   icosan-1-ol + NAD+ <=> icosanal + NADH + H+  (CCO-CYTOSOL)
   Genes: (b1241) or (b1478) or (cg3107) or (YGL256W) or (YMR083W) or (YMR303C) or (YOL086C) or (Rv0162c)

2186. LONG-CHAIN-FATTY-ACYL-COA-REDUCTASE-RXN-CPD-7882/CO-A/NADP//CPD-9965/NADPH/PROTON.42., EC 1.2.1.50
   icosanal + coenzyme A + NADP+ <=> icosanoyl-CoA + NADPH + H+  (CCO-CYTOSOL)
   Genes: G-44236

2187. Icosanoyl-CoA hydrolase, EC 3.1.2.2
   icosanoyl-CoA + H2O => arachidate + coenzyme A + H+  (CCO-CYTOSOL)
   Genes: (HS04318) or (HS16863) or (G-10780) or (G-44237) or (G-9360) or (b0452) or (b1253) or (AT1G01710)

2188. RXN-17218
   arachidate + ATP + H+ <=> arachidyol-adenylate + diphosphate  (CCO-CYTOSOL)
   Genes: Mb2955

2189. LONG-CHAIN-ALCOHOL-DEHYDROGENASE-RXN-CPD-7869/NAD/WATER//ARACHIDIC_ACID/NADH/PROTON.47., EC 1.1.1.192
   icosan-1-ol + 2 NAD+ + H2O <=> arachidate + 2 NADH + 3 H+  (CCO-CYTOSOL)

2190. fatty acid decarboxylase
   arachidate + hydrogen peroxide + H+ => 1-nonadecene + CO2 + 2 H2O  (CCO-CYTOSOL)
   Genes: G-15085

2191. LONG-CHAIN-ALDEHYDE-DEHYDROGENASE-RXN-CPD-7882/NAD/WATER//ARACHIDIC_ACID/NADH/PROTON.47., EC 1.2.1.48
   icosanal + NAD+ + H2O <=> arachidate + NADH + 2 H+  (CCO-CYTOSOL)
   Genes: () or (G-112) or (G-38) or (G-10421) or (G-10422) or (YMR170C) or (YMR169C) or (HS01061) or (HS06992) or (cg3096)

2192. LONG-CHAIN-ALCOHOL-OXIDASE-RXN-CPD-7869/OXYGEN-MOLECULE//CPD-7882/HYDROGEN-PEROXIDE.53., EC 1.1.3.20
   icosan-1-ol + oxygen => icosanal + hydrogen peroxide  (CCO-CYTOSOL)
   Genes: AT3G23410

2193. ALCOHOL-OXIDASE-RXN-CPD-7869/OXYGEN-MOLECULE//HYDROGEN-PEROXIDE/CPD-7882.53., EC 1.1.3.13
   icosan-1-ol + oxygen => hydrogen peroxide + icosanal  (CCO-CYTOSOL)
   Genes: G-10011

2194. RXN-17333-CPD-16902/FMNH2/OXYGEN-MOLECULE//CPD-7873/FMN/WATER/PROTON.59., EC 1.14.14.28
   octadecane + FMNH2 + oxygen <=> 1-octadecanol + FMN + H2O + H+  (CCO-CYTOSOL)

2195. LONG-CHAIN-ALCOHOL-DEHYDROGENASE-RXN-CPD-7873/NAD/WATER//STEARIC_ACID/NADH/PROTON.45., EC 1.1.1.192
   1-octadecanol + 2 NAD+ + H2O <=> stearate + 2 NADH + 3 H+  (CCO-CYTOSOL)

2196. RXN-17325
   stearate + ATP + H+ <=> stearoyl adenylate + diphosphate  (CCO-CYTOSOL)
   Genes: Rv3826

2197. RXN-13244
   stearate + hydrogen peroxide + H+ => 1-heptadecene + CO2 + 2 H2O  (CCO-CYTOSOL)
   Genes: G-15085

2198. RXN-11820-STEARIC_ACID/HYDROGEN-PEROXIDE//R-2-HYDROXYSTEARATE/WATER.58., EC 1.11.2.4
   stearate + hydrogen peroxide <=> (R)-2-hydroxystearate + H2O  (CCO-CYTOSOL)
   Genes: BSU02100

2199. 1.1.1.98-RXN
   NAD+ + (R)-2-hydroxystearate <=> H+ + NADH + 2-oxostearate  (CCO-CYTOSOL)

2200. 1.1.1.99-RXN
   NAD+ + (S)-2-hydroxystearate <=> H+ + NADH + 2-oxostearate  (CCO-CYTOSOL)

2201. RXN-17333-CPD-7946/FMNH2/OXYGEN-MOLECULE//CPD-11595/FMN/WATER/PROTON.59., EC 1.14.14.28
   pentadecane + FMNH2 + oxygen <=> 1-pentadecanol + FMN + H2O + H+  (CCO-CYTOSOL)

2202. ALCOHOL-DEHYDROG-GENERIC-RXN-CPD-11595/NAD//CPD-388/NADH/PROTON.35., EC 1.1.1.1
   1-pentadecanol + NAD+ <=> pentadecanal + NADH + H+  (CCO-CYTOSOL)
   Genes: (b1241) or (b1478) or (cg3107) or (YGL256W) or (YMR083W) or (YMR303C) or (YOL086C) or (Rv0162c)

2203. Hexadecanoate:hydrogen-peroxide oxidoreductase, EC 1.11.1.3
   H+ + 2 hydrogen peroxide + palmitate <=> 3 H2O + CO2 + pentadecanal  (CCO-CYTOSOL)

2204. LONG-CHAIN-ALCOHOL-DEHYDROGENASE-RXN-CPD-11595/NAD/WATER//CPD-8462/NADH/PROTON.42., EC 1.1.1.192
   1-pentadecanol + 2 NAD+ + H2O <=> pentadecanoate + 2 NADH + 3 H+  (CCO-CYTOSOL)

2205. RXN-11820-CPD-8462/HYDROGEN-PEROXIDE//CPD-8473/WATER.43., EC 1.11.2.4
   pentadecanoate + hydrogen peroxide <=> 2-hydroxypentadecanoate + H2O  (CCO-CYTOSOL)
   Genes: BSU02100

2206. ALCOHOL-OXIDASE-RXN-CPD-11595/OXYGEN-MOLECULE//HYDROGEN-PEROXIDE/CPD-388.53., EC 1.1.3.13
   1-pentadecanol + oxygen => hydrogen peroxide + pentadecanal  (CCO-CYTOSOL)
   Genes: G-10011

2207. RXN-15341, EC 1.14.14.5
   3-(N-morpholino)propanesulfonate + FMNH2 + oxygen => 3-(N-morpholino)propanal + sulfite + H2O + FMN + 2 H+  (CCO-CYTOSOL)
   Genes: b0935

2208. FMNH2-dependent monooxygenase, EC 1.14.14.5
   isethionate + FMNH2 + oxygen => glycolaldehyde + sulfite + H2O + FMN + 2 H+  (CCO-CYTOSOL)
   Genes: b0935

2209. pyrimidine oxygenase, EC 1.14.99.46
   thymine + oxygen + FMNH2 => (Z)-2-methylureidoacrylate peracid + FMN + H+  (CCO-CYTOSOL)
   Genes: b1012

2210. (Z)-2-methylureidoacrylate-peracid amidohydrolase
   (Z)-2-methylureidoacrylate peracid + H2O => (Z)-2-methyl-peroxyaminoacrylate + carbamate + H+  (CCO-CYTOSOL)
   Genes: b1011

2211. (Z)-2-methylureidoacrylate peracid amidohydrolase, EC 3.5.1.110
   H+ + (Z)-2-methylureidoacrylate peracid + H2O => (Z)-2-methyl-peroxyaminoacrylate + ammonium + CO2  (CCO-CYTOSOL)
   Genes: b1011

2212. RXN-16937, EC 2.5.1.129
   FMNH2 + dimethylallyl phosphate => prenylated FMNH2 + phosphate  (CCO-CYTOSOL)
   Genes: (slr1099) or (PA4019) or (YDR538W)

2213. RXN-18117, EC 1.14.14.-
   medermycin + oxygen + FMNH2 => mederrhodin A + H2O + FMN + H+  (CCO-CYTOSOL)
   Genes: SCO5080

2214. (R,R)-Tartrate epimerase, EC 5.1.2.5
   L-tartrate <=> meso-tartrate  (CCO-CYTOSOL)

2215. meso-tartrate:NAD+ oxidoreductase, EC 1.3.1.7
   NAD+ + meso-tartrate <=> H+ + NADH + dihydroxyfumarate  (CCO-CYTOSOL)

2216. trans-2,3-Epoxysuccinate hydrolase, EC 3.3.2.4
   H2O + trans-2,3-epoxysuccinate <=> meso-tartrate  (CCO-CYTOSOL)

2217. (R,R)-Tartrate hydro-lyase, EC 4.2.1.32
   L-tartrate => oxaloacetate + H2O  (CCO-CYTOSOL)
   Genes: b3061 and b3062

2218. 4-aminobutyrate transport in via proton symport
   H+ [CCO-PERI-BAC] + 4-aminobutanoate [CCO-PERI-BAC] => H+ [CCO-CYTOSOL] + 4-aminobutanoate [CCO-CYTOSOL]
   Genes: b2663

2219. 4-Aminobutyraldehyde:NAD+ oxidoreductase, EC 1.2.1.-
   4-aminobutanal + NADP+ + H2O <=> 4-aminobutanoate + NADPH + 2 H+  (CCO-CYTOSOL)

2220. UDP-glucose:4-aminobenzoate acylglucosyltransferase
   UDP-alpha-D-glucose + 4-aminobenzoate => p-aminobenzoate-beta-D-glucopyranosyl ester + UDP  (CCO-CYTOSOL)

2221. RXN-12210
   4-aminobenzoate + oxygen + NADPH + H+ => 4-hydroxylaminobenzoate + H2O + NADP+  (CCO-CYTOSOL)
   Genes: G-12582

2222. RXN-12213
   4-hydroxylaminobenzoate + oxygen => 4-nitrobenzoate + H2O  (CCO-CYTOSOL)
   Genes: G-12582

2223. 4-AMINOBENZOATE-1-MONOOXYGENASE-RXN-P-AMINO-BENZOATE/NADH/OXYGEN-MOLECULE/PROTON//CPD-259/CARBON-DIOXIDE/NAD/WATER.79., EC 1.14.13.27
   4-aminobenzoate + NADH + oxygen + 2 H+ => 4-aminophenol + CO2 + NAD+ + H2O  (CCO-CYTOSOL)

2224. 4-AMINOBENZOATE-1-MONOOXYGENASE-RXN-P-AMINO-BENZOATE/NADPH/OXYGEN-MOLECULE/PROTON//CPD-259/CARBON-DIOXIDE/NADP/WATER.81., EC 1.14.13.27
   4-aminobenzoate + NADPH + oxygen + 2 H+ => 4-aminophenol + CO2 + NADP+ + H2O  (CCO-CYTOSOL)

2225. rxn01789, EC 1.1.1.106
   (R)-pantoate + NAD+ <=> (R)-4-dehydropantoate + NADH + H+  (CCO-CYTOSOL)

2226. R-DEHYDROPANTOATE-DEHYDROGENASE-RXN, EC 1.2.1.33
   (R)-4-dehydropantoate + H2O + NAD+ <=> (R)-3,3-dimethylmalate + NADH + 2 H+  (CCO-CYTOSOL)

2227. (R)-3,3-Dimethylmalate:NAD+ oxidoreductase (decarboxylating), EC 1.1.1.84
   NAD+ + (R)-3,3-dimethylmalate <=> NADH + CO2 + 3-methyl-2-oxobutanoate  (CCO-CYTOSOL)

2228. L-Valine:NAD+ oxidoreductase(deaminating), EC 1.4.1.23
   L-valine + H2O + NAD+ <=> 3-methyl-2-oxobutanoate + ammonium + NADH + H+  (CCO-CYTOSOL)
   Genes: SCO4089

2229. L-valine:NADP+ oxidoreductase (deaminating), EC 1.4.1.8
   L-valine + H2O + NADP+ <=> 3-methyl-2-oxobutanoate + ammonium + NADPH + H+  (CCO-CYTOSOL)

2230. 2.6.1.32-RXN
   (S)-3-methyl-2-oxopentanoate + L-valine <=> L-isoleucine + 3-methyl-2-oxobutanoate  (CCO-CYTOSOL)

2231. RXN-10435, EC 6.3.-.-
   (-)-jasmonate + L-isoleucine + ATP => H+ + (-)-jasmonoyl-L-isoleucine + AMP + diphosphate  (CCO-CYTOSOL)
   Genes: AT2G46370

2232. RXN-10454
   (-)-jasmonoyl-L-isoleucine => (+)-7-iso-jasmonoyl-L-isoleucine  (CCO-CYTOSOL)

2233. RXN-12421, EC 1.14.13.-
   (+)-7-iso-jasmonoyl-L-isoleucine + NADPH + oxygen + H+ => (3R, 7S)-12-hydroxy-jasmonoyl-L-isoleucine + NADP+ + H2O  (CCO-CYTOSOL)
   Genes: AT3G48520

2234. L-isoleucine transport in via proton antiport (vacuolar)
   L-isoleucine [CCO-CYTOSOL] + H+ [CCO-PERI-BAC] => L-isoleucine [CCO-PERI-BAC] + H+ [CCO-CYTOSOL]
   Genes: b4141

2235. L-Isoleucine-ABC transport
   ATP [CCO-CYTOSOL] + L-isoleucine [CCO-PERI-BAC] + H2O [CCO-CYTOSOL] => ADP [CCO-CYTOSOL] + phosphate [CCO-CYTOSOL] + L-isoleucine [CCO-CYTOSOL] + H+ [CCO-CYTOSOL]
   Genes: b3456 and b3457 and b3455 and b3454 and b3460

2236. RXN-10430, EC 6.3.-.-
   indole-3-acetate + L-isoleucine + ATP => H+ + indole-3-acetyl-isoleucine + AMP + diphosphate  (CCO-CYTOSOL)
   Genes: (AT4G27260) or (AT2G23170) or (AT4G37390) or (AT5G54510)

2237. L-Isoleucine:NAD+ oxidoreductase(deaminating), EC 1.4.9.-
   L-isoleucine + H2O + NAD+ <=> ammonium + (S)-3-methyl-2-oxopentanoate + NADH + H+  (CCO-CYTOSOL)

2238. 1.14.13.117-RXN
   L-isoleucine + 2 oxygen + 2 NADPH + 2 H+ => (E)-2-methylbutanal oxime + 2 NADP+ + CO2 + 3 H2O  (CCO-CYTOSOL)
   Genes: (G-5147) or (G-5161) or (G-5163) or (G-5162)

2239. RXN-16430, EC 5.1.1.21
   L-isoleucine <=> D-allo-isoleucine  (CCO-CYTOSOL)

2240. Branched-chain amino acid:Na+ symporter (Isoleucine)
   Na+ [CCO-PERI-BAC] + L-isoleucine [CCO-PERI-BAC] => Na+ [CCO-CYTOSOL] + L-isoleucine [CCO-CYTOSOL]
   Genes: b0401

2241. N-METHYL-L-AMINO-ACID-OXIDASE-RXN-CPD-298/OXYGEN-MOLECULE/WATER//L-ALPHA-ALANINE/FORMALDEHYDE/HYDROGEN-PEROXIDE.78., EC 1.5.3.2
   N-methyl-L-alanine + oxygen + H2O => L-alanine + formaldehyde + hydrogen peroxide  (CCO-CYTOSOL)

2242. RXN-17137
   2 veratryl alcohol radical + hydrogen peroxide + compound III + H+ <=> 2 veratraldehyde + 3 H2O + compound I  (CCO-CYTOSOL)

2243. SIALATE-O-ACETYLESTERASE-RXN-CPD-414/WATER//CPD0-1123/ACET/PROTON.37., EC 3.1.1.53
   N-acetyl-4-O-acetylneuraminate + H2O => N-acetyl-beta-neuraminate + acetate + H+  (CCO-CYTOSOL)

2244. RXN-13181-CPD-414/WATER//CPD0-1122/ACET/PROTON.37., EC 3.1.1.53
   N-acetyl-4-O-acetylneuraminate + H2O => N-acetyl-alpha-neuraminate + acetate + H+  (CCO-CYTOSOL)

2245. RXN-13181-CPD-414/WATER//CPD0-1123/ACET/PROTON.37., EC 3.1.1.53
   N-acetyl-4-O-acetylneuraminate + H2O => N-acetyl-beta-neuraminate + acetate + H+  (CCO-CYTOSOL)

2246. N-Acetyl-4-O-acetylneuraminate 4-O-acetylhydrolase, EC 3.1.1.53
   N-acetyl-4-O-acetylneuraminate + H2O => N-acetylneuraminate + H+ + acetate  (CCO-CYTOSOL)

2247. 1.8.98.2-RXN
   a [peroxiredoxin]-(S-hydroxy-S-oxocysteine) + ATP + a protein dithiol <=> a [peroxiredoxin]-(S-hydroxycysteine) + ADP + phosphate + a protein disulfide + H+  (CCO-CYTOSOL)

2248. RXN-14051, EC 2.8.3.13
   3-hydroxy-3-methylglutarate + malonyl-CoA <=> (S)-3-hydroxy-3-methylglutaryl-CoA + malonate  (CCO-CYTOSOL)

2249. MALONATE-SEMIALDEHYDE-DEHYDROGENASE-RXN-MALONATE-S-ALD/NAD/WATER//MALONATE/NADH/PROTON.47., EC 1.2.1.15
   3-oxopropanoate + NAD+ + H2O <=> malonate + NADH + 2 H+  (CCO-CYTOSOL)

2250. MALONATE-SEMIALDEHYDE-DEHYDROGENASE-RXN-MALONATE-S-ALD/NADP/WATER//MALONATE/NADPH/PROTON.49., EC 1.2.1.15
   3-oxopropanoate + NADP+ + H2O <=> malonate + NADPH + 2 H+  (CCO-CYTOSOL)